One subsystem of GCA_003086385 (mjrimon/Sulfolobus-panGEM), a genome-scale metabolic model of an organism or community that the file does not name: 4 reactions and 3 genes.
The model file names no subsystems; reactions are grouped by the subsystem or pathway that their identifiers have in BiGG, VMH, KEGG or MetaCyc, so a group may be only a fragment of its pathway.

1. 5-amino-1-(5-phospho-D-ribosyl)imidazole:carbon-dioxide ligase (ADP-forming), EC 6.3.4.18
   ATP + H2CO3 + AIR -> H+ + Phosphate + ADP + 5-phosphoribosyl-5-carboxyaminoimidazole  (cytosol)
   Genes: gp_WP_011278040_1

2. 5-carboxyamino-1-(5-phospho-D-ribosyl)imidazole carboxymutase, EC 5.4.99.18
   5-phosphoribosyl-5-carboxyaminoimidazole <-> 5'-Phosphoribosyl-4-carboxy-5-aminoimidazole  (cytosol)
   Genes: gp_WP_011278039_1

3. NCAIR synthetase and NCAIR mutase, EC 6.3.4.18
   ATP + H2CO3 + AIR -> H+ + Phosphate + ADP + 5'-Phosphoribosyl-4-carboxy-5-aminoimidazole  (cytosol)
   Genes: gp_WP_011277717_1 or gp_WP_011278040_1

4. phosphoribosylaminoimidazole carboxylase (ATP-dependent), EC 6.3.4.18
   H2O + ATP + CO2 + AIR -> 2 H+ + Phosphate + ADP + 5'-Phosphoribosyl-4-carboxy-5-aminoimidazole  (cytosol)
   Genes: gp_WP_011278040_1

Genes: gp_WP_011278040_1, gp_WP_011278039_1, gp_WP_011277717_1

Subsystem: inosine-5'-phosphate biosynthesis I